One subsystem of SRR9206215.asm1 (Gibbons-Lab/2021_microbiome_course_data), a genome-scale metabolic model of an organism or community that the file does not name: 17 reactions and 17 genes.
The model file names no subsystems; reactions are grouped by the subsystem or pathway that their identifiers have in BiGG, VMH, KEGG or MetaCyc, so a group may be only a fragment of its pathway.

- Acetaldehyde + Acetyl-CoA + H+ + NADH <=> S-acetoin + CoA + NAD+ in the cytosol. AAAN, encoded by k141_54_53 and k141_88_236.
- Butanol + NADP+ => Butanal + H+ + NADPH in the cytosol. Alcohol dehydrogenase (butanol) NADP depnedent (EC 1.1.1.-, 1.1.1.1, 1.1.1.188, 1.1.1.2, 1.1.1.21), encoded by k141_31_170.
- Butanal + H+ + NADH <=> 1-Butanol + NAD+ in the cytosol. Butanol synthase (EC 1.1.1.-), encoded by k141_31_170 or k141_42_59 or k141_51_409 or k141_93_54.
- Butanal + H+ + NADPH => 1-Butanol + NADP+ in the cytosol. Butanol synthase (NADPH) (EC 1.1.1.-, 1.1.1.1, 1.1.1.188, 1.1.1.2, 1.1.1.21), encoded by k141_31_170.
- (R)-3-Hydroxybutanoate + NAD+ <=> Acetoacetate + H+ + NADH in the cytosol. 3-HYDROXYBUTYRATE-DEHYDROGENASE-RXN (EC 1.1.1.30), encoded by k141_51_427 or k141_86_15.
- R R 2 3 Butanediol + NAD+ <=> R Acetoin + H+ + NADH in the cytosol. R R  butanediol dehydrogenase (EC 1.1.1.4), encoded by k141_42_75 or k141_82_134.
- R Acetoin + NAD+ => Diacetyl + H+ + NADH in the cytosol. Acetoin dehydrogenase (EC 1.1.1.303), encoded by k141_86_15.
- Diacetyl + NADH + H+ => R Acetoin + NAD+ in the cytosol. ACTD_1, encoded by k141_31_173.
- R Acetoin + NADP+ => Diacetyl + H+ + NADPH in the cytosol. Acetoin dehydrogenase, encoded by k141_86_15.
- Diacetyl + NADH + H+ => S-acetoin + NAD+ in the cytosol. SAOR, encoded by k141_31_173.
- ATP + Butyrate (n-C4:0) <=> ADP + Butanoyl phosphate in the cytosol. Butyrate kinase (EC 2.7.2.7), encoded by k141_34_28.
- Butanoyl-CoA + Phosphate <=> Butanoyl phosphate + CoA in the cytosol. Phosphate butyryltransferase (EC 2.3.1.19), encoded by k141_31_84 or k141_34_27.
- CO2 + H2O <=> H+ + Bicarbonate in the cytosol. HCO3 equilibration reaction (EC 4.2.1.1), encoded by k141_35_22 or k141_88_230 (can also be spontaneous).
- Crotonoyl-CoA + H+ + NADPH => Butanoyl-CoA + NADP+ in the cytosol. T2ECR, encoded by k141_63_18.
- Butanoyl-CoA + H+ + NADPH => Butanal + CoA + NADP+ in the cytosol. BNOCA, encoded by k141_31_170.
- Butanoyl-CoA + H+ + NADH => Butanal + CoA + NAD+ in the cytosol. Butyryl-coA reductase (NADH) (EC 1.2.1.10, 1.2.1.57, 1.2.1.87), encoded by k141_31_170.
- 4 H+ + Vinylacetyl-CoA <=> Crotonyl-CoA in the cytosol. VACOAI_2, no gene assigned.

Genes: k141_54_53, k141_88_236, k141_86_15, k141_31_173, k141_31_170, k141_51_427, k141_42_75, k141_82_134, k141_42_59, k141_51_409, k141_93_54, k141_34_28, k141_35_22, k141_88_230, k141_31_84, k141_34_27, k141_63_18

Subsystem: Butanoate metabolism